Glyoxylate and dicarboxylate metabolism in Prevotella nigrescens
Subsystem of 28133.90 (emmamglass/PATHGENN), a genome-scale metabolic model of Prevotella nigrescens. It holds 5 reactions and 10 genes.
The model file names no subsystems; reactions are grouped by the subsystem or pathway that their identifiers have in BiGG, VMH, KEGG or MetaCyc, so a group may be only a fragment of its pathway.
Gene identifiers with a prefix, such as pit:PIN17_A1429, appear to be sequence matches in KEGG and can belong to other species.

- Glycine + NAD + Tetrahydrofolate <-> NH3 + NADH + CO2 + 5-10-Methylenetetrahydrofolate in the cytosol. Aminomethyltransferase (EC 1.4.4.2, 1.8.1.4, 2.1.2.10), encoded by pit:PIN17_A1429 or pit:PIN17_A1428 or pit:PIN17_A1430 or pit:PIN17_A1426 or pit:PIN17_A1427.
- 2-Phosphoglycolate + H2O -> Phosphate + Glycolate in the cytosol. Phosphoglycolate Phosphatase, Glyoxysomal (EC 3.1.3.18), encoded by pmz:HMPREF0659_A7196 or pit:PIN17_A1383.
- Glycolate + NAD <-> Glyoxalate + NADH + H+ in the cytosol. Glycolate dehydrogenase (NAD) (EC 1.1.1.26, 1.1.1.29, 1.1.99.14), encoded by pit:PIN17_A1380.
- 3-Oxalomalate <-> Oxaloacetate + Glyoxalate in the cytosol. 3-Oxalomalate Glyoxylate-Lyase (Oxaloacetate-Forming) (EC 4.1.3.13), no gene assigned.
- O2 + Glycolate -> H2O2 + Glyoxalate in the cytosol. (S)-2-Hydroxy-Acid Oxidase (EC 1.1.3.15), encoded by dms:E8L03_10965 or bmur:ABE28_011665.